Pathway: alpha-Linolenic acid metabolism - Psychrobacter sp. KH172YL61
KEGG pathway pky00592
Organism: Psychrobacter sp. KH172YL61 (Prokaryotes > Bacteria > other Gammaproteobacteria > Psychrobacter)
Derived from the reference map by orthology, which does not show that the pathway is active here.
Class: Metabolism > Lipid metabolism

Reactions:
  3-Oxo-OPC8-CoA => OPC6-CoA. OPC6-CoA + Acetyl-CoA <=> CoA + 3-Oxo-OPC8-CoA (R07891, EC 2.3.1.16). Catalysed by acetyl-CoA acyltransferase: fadA_2 (PKHYL_36500).
  3-Oxo-OPC6-CoA => OPC4-CoA. OPC4-CoA + Acetyl-CoA <=> CoA + 3-Oxo-OPC6-CoA (R07895, EC 2.3.1.16). Catalysed by acetyl-CoA acyltransferase: fadA_2.
  3-Oxo-OPC4-CoA => (+)-7-Isojasmonic acid CoA. (+)-7-Isojasmonic acid CoA + Acetyl-CoA <=> CoA + 3-Oxo-OPC4-CoA (R07899, EC 2.3.1.16). Catalysed by acetyl-CoA acyltransferase: fadA_2.
  Phosphatidylcholine => (9Z,12Z,15Z)-Octadecatrienoic acid. Phosphatidylcholine + H2O <=> 1-Acyl-sn-glycero-3-phosphocholine + (9Z,12Z,15Z)-Octadecatrienoic acid (R07859, EC 3.1.1.4). Catalysed by phospholipase A1/A2: PKHYL_04220.
  Phosphatidylcholine => (9Z,12Z,15Z)-Octadecatrienoic acid. Phosphatidylcholine + H2O <=> 2-Acyl-sn-glycero-3-phosphocholine + (9Z,12Z,15Z)-Octadecatrienoic acid (R07860, EC 3.1.1.32). Catalysed by phospholipase A1/A2: PKHYL_04220.
